2702.528 (emmamglass/bacterialvaginosis_interactions): beta-Alanine metabolism
Organism: Gardnerella vaginalis
4 reactions and 3 genes.
The model file names no subsystems; reactions are grouped by the subsystem or pathway that their identifiers have in BiGG, VMH, KEGG or MetaCyc, so a group may be only a fragment of its pathway.
The model names genes by KEGG entries, such as mme:Marme_2120. These are probably homologs, not this organism's own genes.

1. L-Aspartate 1-Carboxy-Lyase (Beta-Alanine-Forming), EC 4.1.1.11, 4.1.1.15
   L-Aspartate + H+ -> beta-Alanine + CO2  (cytosol)
   Genes: mme:Marme_2120

2. 3-Aminopropanoate:2-oxoglutarate aminotransferase, EC 2.6.1.19, 2.6.1.55
   2-Oxoglutarate + beta-Alanine <-> 3-Oxopropanoate + L-Glutamate  (cytosol)
   Genes: lre:Lreu_0199

3. 3-Oxopropanoate:NADP+ oxidoreductase, EC 1.2.1.15
   H2O + NADP + 3-Oxopropanoate <-> Malonate + NADPH + 2 H+  (cytosol)

4. 3-Hydroxypropionyl-CoA hydro-lyase, EC 4.2.1.116, 4.2.1.17
   3-Hydroxypropanoyl-CoA <-> Acrylyl-CoA + H2O  (cytosol)
   Genes: dex:HWD60_13890

Genes: mme:Marme_2120, dex:HWD60_13890, lre:Lreu_0199